1953132.0 (lanl/friendlyNets): Histidine metabolism
Organism: Armatimonadetes bacterium UBA5352
10 reactions and 11 genes.
The model file names no subsystems; reactions are grouped by the subsystem or pathway that their identifiers have in BiGG, VMH, KEGG or MetaCyc, so a group may be only a fragment of its pathway.

reaction | equation | compartment | EC | gene rule | PMID
rxn02320_c0: 5-Amino-2-oxopentanoate:2-oxoglutarate aminotransferase | 2-Oxoglutarate + L-histidinol-phosphate <-> imidazole acetol-phosphate + L-Glutamate | cytosol | 2.6.1.9 | MCX8053013.1 | -
rxn01641_c0: 5-Formiminotetrahydrofolate:L-glutamate N-formiminotransferase | 5-Formiminotetrahydrofolate + L-Glutamate <-> N-Formimino-L-glutamate + Tetrahydrofolate | cytosol | 2.1.2.5 | MCX8053465.1 or MCX8053465.1 | -
rxn00789_c0: 1-(5-phospho-D-ribosyl)-ATP:diphosphate phospho-alpha-D-ribosyl-transferase | ATP + PRPP -> Phosphoribosyl-ATP + PPi + H+ | cytosol | 2.4.2.17 | MCX8053728.1 | -
rxn02160_c0: L-Histidinol-phosphate phosphohydrolase | H2O + L-histidinol-phosphate -> L-Histidinol + Phosphate | cytosol | 3.1.3.15 | MCX8052449.1 | -
rxn02159_c0: L-Histidinol:NAD+ oxidoreductase | NAD + L-Histidinol <-> L-Histidinal + NADH + H+ | cytosol | 1.1.1.23 | MCX8052497.1 | -
rxn00863_c0: L-Histidinal:NAD+ oxidoreductase | H2O + NAD + L-Histidinal -> L-Histidine + NADH + 2 H+ | cytosol | 1.1.1.23 | MCX8052497.1 | -
rxn02835_c0: 1-(5-phospho-D-ribosyl)-AMP 1,6-hydrolase | Phosphoribosyl-AMP + H2O <-> phosphoribosylformiminoaicar-phosphate | cytosol | 3.5.4.19 | MCX8052322.1 | -
rxn03175_c0: N-(5'-Phospho-D-ribosylformimino)-5-amino-1- (5''-phospho-D-ribosyl)-4-imidazolecarboxamide ketol-isomerase | H+ + phosphoribosylformiminoaicar-phosphate <-> phosphoribulosylformimino-AICAR-phosphate | cytosol | 5.3.1.16 | MCX8053472.1 | -
rxn03135_c0: Imidazole-glycerol-3-phosphate synthase | L-Glutamine + phosphoribulosylformimino-AICAR-phosphate -> D-erythro-imidazol-glycerol-phosphate + AICAR + L-Glutamate + 2 H+ | cytosol | 2.4.2.-, 4.1.3.-, 4.3.2.10 | MCX8053214.1 or MCX8053294.1 or MCX8053215.1 | -
rxn02473_c0: D-erythro-1-(Imidazol-4-yl)glycerol 3-phosphate hydro-lyase | D-erythro-imidazol-glycerol-phosphate -> H2O + imidazole acetol-phosphate | cytosol | 4.2.1.19 | MCX8052498.1 | -

Genes: MCX8053013.1, MCX8053728.1, MCX8052449.1, MCX8052497.1, MCX8052322.1, MCX8053472.1, MCX8053214.1, MCX8053294.1, MCX8053215.1, MCX8052498.1, MCX8053465.1